One subsystem of Phycisphaera-mikurensis (paromita98/RECONSTRUCTION-OF-GENOME-SCALE-METABOLIC-MODEL), a genome-scale metabolic model of Phycisphaera mikurensis: 5 reactions.

- H2O + NADP -> Phosphate + NAD in the cytosol. NADP+ 2'-phosphohydrolase (EC 3.1.3.2), no gene assigned.
- H2O + FMN -> Riboflavin + Phosphate in the cytosol. Riboflavin-5-phosphate phosphohydrolase (acid optimum) (EC 3.1.3.2), no gene assigned.
- H2O + Glycerone-phosphate -> Phosphate + Glycerone in the cytosol. Glycerone phosphate phosphohydrolase (alkaline optimum) (EC 3.1.3.2), no gene assigned.
- H2O + Thiamine phosphate -> Phosphate + Thiamin in the cytosol. thiamin monophosphate phosphohydrolase (EC 3.1.3.2), no gene assigned.
- H2O + 4-Nitrophenyl phosphate -> Phosphate + PNP in the cytosol. 4-Nitrophenyl phosphate phosphohydrolase (EC 3.1.3.2), no gene assigned.

Subsystem: phosphate acquisition